Sterol Biosynthesis in an organism or community that the file does not name
Subsystem of SRR9220552.asm1 (Gibbons-Lab/2021_microbiome_course_data), a genome-scale metabolic model of an organism or community that the file does not name. It holds 4 reactions and 1 gene.
The model file names no subsystems; reactions are grouped by the subsystem or pathway that their identifiers have in BiGG, VMH, KEGG or MetaCyc, so a group may be only a fragment of its pathway.

- Coenzyme A + R Mevalonate + 2 Nicotinamide adenine dinucleotide phosphate <-> 2 H+ + Hydroxymethylglutaryl CoA + 2 Nicotinamide adenine dinucleotide phosphate - reduced in the cytosol. Hydroxymethylglutaryl CoA reductase (EC 1.1.1.34), no gene assigned.
- ATP + R Mevalonate -> R 5 Phosphomevalonate + ADP + H+ in the cytosol. Mevalonate kinase  atp (EC 2.7.1.36), encoded by k141_14_160.
- R 5 Phosphomevalonate + ATP -> R 5 Diphosphomevalonate + ADP in the cytosol. Phosphomevalonate kinase (EC 2.7.4.2), no gene assigned.
- R 5 Diphosphomevalonate + ATP -> ADP + CO2 + Isopentenyl diphosphate + Phosphate in the cytosol. Diphosphomevalonate decarboxylase (EC 4.1.1.33), no gene assigned.